1196180.3 (emmamglass/PATHGENN): Exchange and demand reactions
Organism: Listeria monocytogenes serotype 1/2a str. 02-5993
43 reactions.

Boundary reactions, extracellular, both ways: L-Tryptophan; L-Glutamate; Phosphate; Nicotinamide; L-Proline; L-Tyrosine; Ca2+; HYXN; Mg; K+; L-Leucine; Cl-; Co2+; Pyridoxol; Na+; Mn2+; L-Arginine; Folate; L-Methionine; L-Isoleucine; Fe2+; Riboflavin; BIOT; L-Cysteine; L-Histidine; PAN; L-Lysine; L-Valine; Thyminose; L-Alanine; L-Asparagine; L-Aspartate; L-Glutamine; Glycine; L-Phenylalanine; L-Serine; L-Threonine; D-Glucose.

Boundary reactions, cytosol, both ways: H2O2; O2; Sulfite; N2.

Boundary reactions, cytosol, leaves the system: Biomass.